De Novo Triacylglycerol Biosynthesis TG(20:1(11Z)/16:1(9Z)/20:2(11Z,14Z)) (SMP0160103, PW161772)

Organism: Bos taurus
Category: Metabolite Pathway / Metabolic
Propagated by homology from SMP0034426

Reactions among these elements
1. Dihydroxyacetone phosphate + NADH => Glycerol 3-phosphate + NAD; catalyst: Glycerol-3-phosphate dehydrogenase [NAD(+)], cytoplasmic (GPD1)
2. Gondoyl-CoA + Glycerol 3-phosphate => Coenzyme A + LysoPA(20:1(11Z)/0:0); catalyst: Glycerol-3-phosphate acyltransferase (GNPAT)
3. LysoPA(20:1(11Z)/0:0) + Palmitoleyl-CoA => Coenzyme A + PA(20:1(11Z)/16:1(9Z)); catalyst: 1-Acyl-sn-glycerol-3-phosphate acyltransferase
4. PA(20:1(11Z)/16:1(9Z)) + Water => DG(20:1(11Z)/16:1(9Z)/0:0) + Phosphate; catalyst: Phosphatidate phosphatase
5. DG(20:1(11Z)/16:1(9Z)/0:0) + Eicosadienoyl-CoA => TG(20:1(11Z)/16:1(9Z)/20:2(11Z,14Z)) + Coenzyme A; catalyst: Diacylglycerol O-acyltransferase

Proteins
Glycerol-3-phosphate dehydrogenase [NAD(+)], cytoplasmic (GPD1, Q5EA88)

Metabolites
Coenzyme A; DG(20:1(11Z)/16:1(9Z)/0:0); Dihydroxyacetone phosphate; Eicosadienoyl-CoA; Glycerol 3-phosphate; Gondoyl-CoA; Hydrogen Ion; LysoPA(20:1(11Z)/0:0); NAD; NADH; PA(20:1(11Z)/16:1(9Z)); Palmitoleyl-CoA; Phosphate; TG(20:1(11Z)/16:1(9Z)/20:2(11Z,14Z)); Water

Description
A triglyceride (TG, triacylglycerol, TAG, or triacylglyceride) is an ester derived from glycerol and three fatty acids. Triglycerides are the main constituents of body fat in humans and other animals, as well as vegetable fat. They are also present in the blood to enable the bidirectional transference of adipose fat and blood glucose from the liver, and are a major component of human skin oils. (Wikipedia) De novo biosynthesis of triglycerides is also known as the phosphatidic acid pathway, and it is mainly associated with the liver and adipose tissue. All membrane-localized enzymes are coloured dark green in the image. First, dihydroxyacetone phosphate (or glycerone phosphate) from glycolysis is used by the cytosolic enzyme glycerol-3-phosphate dehydrogenase [NAD(+)] to synthesize sn-glycerol 3-phosphate. Second, the mitochondrial outer membrane enzyme glycerol-3-phosphate acyltransferase esterifies an acyl-group to the sn-1 position of sn-glycerol 3-phosphate to form 1-acyl-sn-glycerol 3-phosphate (lysophosphatidic acid or LPA). The next three steps are localized to the endoplasmic reticulum membrane. The enzyme 1-acyl-sn-glycerol-3-phosphate acyltransferase converts LPA into phosphatidic acid (1,2-diacyl-sn-glycerol 3-phosphate) by esterifying an acyl-group to the sn-2 position of the glycerol backbone. Next, magnesium-dependent phosphatidate phosphatase catalyzes the conversion of phosphatidic acid into diacylglycerol. Last, the enzyme diacylglycerol O-acyltransferase synthesizes triacylglycerol from diacylglycerol and a fatty acyl-CoA.

References
PMID 16305752, PMID 16276094, PMID 11860120, PMID 19393038, PMID 11827942, PMID 12077321